One subsystem of AGORA2 Streptococcus mitis SK321, a genome-scale metabolic model of Streptococcus mitis SK321, version 2.01: 5 reactions and 5 genes.

reaction | equation | compartment | EC | gene rule | PMID
N-Acetyl-D-galactosaminyl-(N-acetylneuraminyl)-D-galactosyl-D-glucosylceramide Hydrolase | N-Acetyl-D-galactosaminyl-1,4-beta-N-acetylneuraminyl-2,3-alpha-D- galactosyl-1,4-beta-D-glucosylceramide + H2O <=> N-acetylneuraminate + GA2 | cytosol | - | SMSK321_RS09625 | -
(N-Acetylneuraminyl)-D-galactosyl-D-glucosylceramide hydrolase | beta-D-Galactosyl-1,4-beta-D-glucosylceramide + N-acetylneuraminate <=> alpha-N-acetylneuraminosyl-(2->3)-beta-D-galactosyl-(1->4)-beta-D-glucosylceramide(1-) + H2O | cytosol | - | SMSK321_RS09625 | -
beta-D-Galactosyl-1,4-beta-D-glucosylceramide galactohydrolase | beta-D-Galactosyl-1,4-beta-D-glucosylceramide + H2O <=> D-Galactose + D-glucosyl-N-acylsphingosine | cytosol | - | WP_001250572.1 or WP_000196627.1 or SMSK321_RS10345 or SMSK321_RS10815 | -
beta-D-Galactosyl-1,4-beta-D-glucosylceramide galactohydrolase | beta-D-Galactosyl-1,4-beta-D-glucosylceramide + H2O <=> beta D-Galactose + D-glucosyl-N-acylsphingosine | cytosol | - | SMSK321_RS10345 or SMSK321_RS10815 or WP_000196627.1 or WP_001250572.1 | -
Sialidase, Cytosol (Neu2) | N-acetylneuraminosyl-D-galactosyl-N-acetyl-D-galactosaminyl-(N-acetylneuraminosyl)-D-galactosyl-D-glucosylceramide dianion + H2O => N-acetylneuraminate + ganglioside GM1 | cytosol | - | SMSK321_RS09625 | -

Subsystem: Sphingolipid metabolism